Path2Models BMID000000141737: Glycerophospholipid metabolism
Organism: Francisella tularensis subsp. holarctica (strain FTNF002-00 / FTA)
18 reactions and 16 genes.
The model assigns no subsystems; reactions are grouped by the KEGG pathway of their KEGG reaction, so a group may be only a fragment of its pathway. Arrows are two-way because the pipeline did not curate directions.

1. CDP-diacylglycerol:L-serine 3-phosphatidyltransferase (MNXR58187_i), EC 2.7.8.8
   H(+) + CMP + 3-sn-phosphatidyl-L-serine ⇌ a CDP-diacylglycerol + L-serine  (intracellular)
   Genes: FTA_0350

2. CDP-diacylglycerol:choline O-phosphatidyltransferase (MNXR26340_i), EC 2.7.8.24
   H(+) + a 1,2-diacyl-sn-glycero-3-phosphocholine + CMP ⇌ a CDP-diacylglycerol + choline  (intracellular)
   Genes: FTA_0578

3. CTP:phosphatidate cytidyltransferase (MNXR5890_i), EC 2.7.7.41
   H(+) + diphosphate(3-) + a CDP-diacylglycerol ⇌ H(+) + a 1,2-diacylglycerol-3-phosphate + CTP(3-)  (intracellular)
   Genes: FTA_0245

4. acyl-CoA:1-acyl-sn-glycerol-3-phosphate 2-O-acyltransferase (MNXR7806_i), EC 2.3.1.51
   a 1,2-diacylglycerol-3-phosphate + CoA ⇌ 1-acyl-sn-glycerol 3-phosphate + acyl-CoA  (intracellular)
   Genes: FTA_0096 or FTA_0097

5. acyl-CoA:sn-glycerol-3-phosphate 1-O-acyltransferase (MNXR6027_i), EC 2.3.1.15
   CoA + 1-acyl-sn-glycerol 3-phosphate ⇌ acyl-CoA + sn-glycerol 3-phosphate(2-)  (intracellular)
   Genes: FTA_0889 or FTA_1205

6. Phosphatidylglycerol cholinephosphohydrolase (MNXR59313_i), EC 3.1.4.3
   H2O + sn-glycerol 3-phosphate(2-) ⇌ H(+) + 1,2-diacyl-sn-glycerol + sn-glycerol 3-phosphate(2-)  (intracellular)
   Genes: FTA_0172

7. Phosphatidylcholine cholinephosphohydrolase (MNXR26277_i), EC 3.1.4.3
   H(+) + choline phosphate + 1,2-diacyl-sn-glycerol ⇌ a 1,2-diacyl-sn-glycero-3-phosphocholine + H2O  (intracellular)
   Genes: FTA_0172

8. Phosphatidylethanolamine ethanolaminephosphohydrolase (MNXR56065_i), EC 3.1.4.3
   H2O + sn-glycero-3-phosphoethanolamine zwitterion ⇌ phosphoethanolamine + 1,2-diacyl-sn-glycerol  (intracellular)
   Genes: FTA_0172

9. sn-Glycero-3-phosphoethanolamine glycerophosphohydrolase (MNXR2803_i), EC 3.1.4.2, 3.1.4.46
   H2O + sn-glycero-3-phosphoethanolamine zwitterion ⇌ H(+) + ethanolamine + sn-glycerol 3-phosphate(2-)  (intracellular)
   Genes: FTA_0879 or FTA_1595

10. L-1-phosphatidylethanolamine:L-serine phosphatidyltransferase (MNXR57369_i), EC 2.7.8.29
   ethanolamine + 3-sn-phosphatidyl-L-serine ⇌ sn-glycero-3-phosphoethanolamine zwitterion + L-serine  (intracellular)
   Genes: FTA_0476

11. Phsophatidyl-L-serine carboxy-lyase (MNXR56304_i), EC 4.1.1.65
   H(+) + 3-sn-phosphatidyl-L-serine ⇌ CO(2) + sn-glycero-3-phosphoethanolamine zwitterion  (intracellular)
   Genes: FTA_0476

12. sn-Glycerol-3-phosphate:NAD+ 2-oxidoreductase (MNXR2438_i), EC 1.1.1.261, 1.1.1.8, 1.1.1.94
   H(+) + NADH(2-) + glycerone phosphate ⇌ sn-glycerol 3-phosphate(2-) + NAD(+)  (intracellular)
   Genes: FTA_0395

13. sn-Glycerol-3-phosphate:NADP+ 2-oxidoreductase (MNXR2439_i), EC 1.1.1.261, 1.1.1.94
   H(+) + NADPH + glycerone phosphate ⇌ NADP(+) + sn-glycerol 3-phosphate(2-)  (intracellular)
   Genes: FTA_0395

14. sn-Glycerol-3-phosphate:(acceptor) 2-oxidoreductase (MNXR55514_i), EC 1.1.5.3, 1.1.99.5
   H(+) + sn-glycerol 3-phosphate(2-) + FAD ⇌ H(+) + FADH2 + glycerone phosphate  (intracellular)
   Genes: FTA_1860

15. sn-Glycero-3-phosphocholine glycerophosphohydrolase (MNXR2802_i), EC 3.1.4.2, 3.1.4.46
   H2O + L-alpha-glycerophosphocholine ⇌ H(+) + sn-glycerol 3-phosphate(2-) + choline  (intracellular)
   Genes: FTA_0879 or FTA_1595

16. CDP-diacylglycerol:sn-glycerol-3-phosphate 3-phosphatidyltransferase (MNXR1099_i), EC 2.7.8.5
   H(+) + CMP + 3-(3-sn-phosphatidyl)-sn-glycerol 1-phosphate ⇌ a CDP-diacylglycerol + sn-glycerol 3-phosphate(2-)  (intracellular)
   Genes: FTA_0247

17. CDP-diacylglycerol:phosphatidylglycerol 3-phosphatidyltransferase (MNXR59314_i), EC 2.7.8.-, 2.7.8.5
   H(+) + CMP + a cardiolipin ⇌ a CDP-diacylglycerol + sn-glycerol 3-phosphate(2-)  (intracellular)
   Genes: FTA_1271 or FTA_1272

18. R07390 (MNXR56282_i), EC 2.7.8.-
   alditol + a cardiolipin ⇌ 2 sn-glycerol 3-phosphate(2-)  (intracellular)
   Genes: FTA_1271 or FTA_1272